Lipoic acid metabolism in Pyrococcus yayanosii (strain CH1 / JCM 16557)
Subsystem of Path2Models BMID000000140707, a genome-scale metabolic model of Pyrococcus yayanosii (strain CH1 / JCM 16557). It holds 2 reactions and 1 gene.
The model assigns no subsystems; reactions are grouped by the KEGG pathway of their KEGG reaction, so a group may be only a fragment of its pathway. Arrows are two-way because the pipeline did not curate directions.

1. R07771, EC 2.7.7.63
   AMP + a [lipoyl-carrier protein] N6-lipoyl-L-lysine ⇌ lipoyl-AMP(1-) + apoprotein  (intracellular)
   Genes: lplA [PYCH_03210]
   KEGG R07771

2. ATP:lipoate adenylyltransferase, EC 2.7.7.63
   H(+) + lipoate + ATP ⇌ diphosphate(3-) + lipoyl-AMP(1-)  (intracellular)
   Genes: lplA [PYCH_03210]
   KEGG R07770